A KEGG organism pathway
Organism: Alteromonas sp. Mex14 (Prokaryotes > Bacteria > other Gammaproteobacteria > Alteromonas)
Genes are placed on KEGG's reference pathway by orthology. The organism may not use every step.
Only part of this genome's gene assignments is listed here.

## Genes
- BM527_05050: methionine synthase [K00548; EC 2.1.1.13]

The pathway described above: Cobalamin transport and metabolism - Alteromonas sp. Mex14
KEGG pathway altm04980
Class: Organismal Systems > Digestive system
